# Metabolic pathways - Symphalangus syndactylus (siamang) (part 8 of 14)
KEGG pathway ssyn01100
Organism: Symphalangus syndactylus (siamang) (Eukaryotes > Animals > Mammals > Primates)
Genes are placed on KEGG's reference pathway by orthology. The organism may not use every step.

Further reactions
- Acetyl adenylate <=> Acetyl-CoA. Acetyl adenylate + CoA <=> AMP + Acetyl-CoA (R00236, EC 6.2.1.1). Catalysed by acetyl-CoA synthetase: ACSS1, ACSS2.
- Acetaldehyde <=> Acetate. Acetaldehyde + NAD+ + H2O <=> Acetate + NADH + H+ (R00710, EC 1.2.1.3). Catalysed by aldehyde dehydrogenase (NAD+): ALDH2, ALDH3A2, ALDH1B1; aldehyde dehydrogenase family 9 member A1: ALDH9A1; aldehyde dehydrogenase family 7 member A1: ALDH7A1.
- Acetaldehyde <=> Acetate. Acetaldehyde + NADP+ + H2O <=> Acetate + NADPH + H+ (R00711, EC 1.2.1.5). Catalysed by aldehyde dehydrogenase (NAD(P)+): ALDH3A1, ALDH3B1, ALDH3B2.
- Pyruvate <=> (R)-Lactate. (R)-Lactate + 2 Ferricytochrome c <=> Pyruvate + 2 Ferrocytochrome c + 2 H+ (R00197, EC 1.1.2.4). Catalysed by D-lactate dehydrogenase (cytochrome): LDHD (129493371).
- Acetyl phosphate <=> Acetate. Acetyl phosphate + H2O <=> Acetate + Orthophosphate (R00317, EC 3.6.1.7). Catalysed by acylphosphatase: ACYP2 (129461465), ACYP1 (129487656).
- Pyruvate <=> Acetyl-CoA. Pyruvate + CoA + NAD+ <=> Acetyl-CoA + CO2 + NADH + H+ (R00209, EC 1.2.1.104). Catalysed by pyruvate dehydrogenase E1 component subunit alpha: PDHA1 (129475487), PDHA2 (129491695); pyruvate dehydrogenase E1 component subunit beta: PDHB (129479610); dihydrolipoyl dehydrogenase: DLD; pyruvate dehydrogenase E2 component (dihydrolipoyllysine-residue acetyltransferase): DLAT (129479649).
- Pyruvate <=> (S)-Lactate. (S)-Lactate + NAD+ <=> Pyruvate + NADH + H+ (R00703, EC 1.1.1.27). Catalysed by L-lactate dehydrogenase: 129475739, LDHAL6B (129482457), LDHB (129483266), LDHAL6A (129484347), LDHA (129484348), LDHC (129484349), 129490385.
- Pyruvate <=> L-Cysteine. L-Cysteine + H2O <=> Hydrogen sulfide + Pyruvate + Ammonia (R00782, EC 4.4.1.1, 4.4.1.13). Catalysed by kynurenine---oxoglutarate transaminase / cysteine-S-conjugate beta-lyase / glutamine---phenylpyruvate transaminase: KYAT1, KYAT3; cystathionine gamma-lyase: CTH.
- L-Cystine <=> Thiocysteine. L-Cystine + H2O <=> Pyruvate + Ammonia + Thiocysteine (R02408, EC 4.4.1.1, 4.4.1.13). Catalysed by kynurenine---oxoglutarate transaminase / cysteine-S-conjugate beta-lyase / glutamine---phenylpyruvate transaminase: KYAT1, KYAT3; cystathionine gamma-lyase: CTH.
- L-Cysteate <=> 3-Sulfopyruvate. L-Cysteate + 2-Oxoglutarate <=> 3-Sulfopyruvate + L-Glutamate (R02433, EC 2.6.1.1). Catalysed by aspartate aminotransferase, cytoplasmic: GOT1, GOT1L1; aspartate aminotransferase, mitochondrial: GOT2.
- Pyruvate <=> Mercaptopyruvate. Mercaptopyruvate + Thioredoxin <=> Hydrogen sulfide + Pyruvate + Thioredoxin disulfide (R03105, EC 2.8.1.2). Catalysed by thiosulfate/3-mercaptopyruvate sulfurtransferase: MPST (129467967), TST (129468010).
- Mercaptopyruvate <=> L-Cysteine. L-Cysteine + 2-Oxoglutarate <=> Mercaptopyruvate + L-Glutamate (R00895, EC 2.6.1.3). Catalysed by cysteine transaminase: 129468224, CISD1 (129480516).
- 3-Sulfinylpyruvate <=> 3-Sulfino-L-alanine. 3-Sulfino-L-alanine + 2-Oxoglutarate <=> 3-Sulfinylpyruvate + L-Glutamate (R02619, EC 2.6.1.1). Catalysed by aspartate aminotransferase, cytoplasmic: GOT1, GOT1L1; aspartate aminotransferase, mitochondrial: GOT2.
- 3-Sulfino-L-alanine <=> L-Cysteine. L-Cysteine + Oxygen <=> 3-Sulfino-L-alanine (R00893, EC 1.13.11.20). Catalysed by cysteine dioxygenase: CDO1 (129493036).
- L-Cysteine + [Enzyme]-cysteine <=> [Enzyme]-S-sulfanylcysteine. [Enzyme]-cysteine + L-Cysteine <=> [Enzyme]-S-sulfanylcysteine + L-Alanine (R07460, EC 2.8.1.7). Catalysed by cysteine desulfurase: NFS1 (129474854).
- 3-Sulfino-L-alanine <=> Hypotaurine. 3-Sulfino-L-alanine <=> Hypotaurine + CO2 (R02466, EC 4.1.1.15, 4.1.1.29). Catalysed by glutamate decarboxylase: GAD2, GAD1; sulfinoalanine decarboxylase / aspartate 1-decarboxylase: CSAD, GADL1.
- Taurine <=> L-Cysteate. L-Cysteate <=> Taurine + CO2 (R01682, EC 4.1.1.15, 4.1.1.29). Catalysed by glutamate decarboxylase: GAD2, GAD1; sulfinoalanine decarboxylase / aspartate 1-decarboxylase: CSAD, GADL1.
- Hypotaurine <=> Taurine. Hypotaurine + NADPH + H+ + Oxygen <=> Taurine + NADP+ + H2O (R12959, EC 1.8.1.-). Catalysed by dimethylaniline monooxygenase (N-oxide forming) / hypotaurine monooxygenase: FMO4 (134734016), FMO5 (134734201), FMO2 (134734513), 134734516, FMO1 (134734533), FMO3 (134734788).
- Mercaptopyruvate <=> L-Cysteine. L-Cysteine + 2-Oxoglutarate <=> Mercaptopyruvate + Glutamate (R00896, EC 2.6.1.1). Catalysed by aspartate aminotransferase, cytoplasmic: GOT1, GOT1L1; aspartate aminotransferase, mitochondrial: GOT2.
- Phosphoenolpyruvate <=> Pyruvate. Nucleoside triphosphate + Pyruvate <=> NDP + Phosphoenolpyruvate (R02320, EC 2.7.1.40). Catalysed by pyruvate kinase: 129466482, PKM; pyruvate kinase isozymes R/L: PKLR.
- Oxaloacetate <=> L-Aspartate. L-Aspartate + H2O + Oxygen <=> Oxaloacetate + Ammonia + Hydrogen peroxide (R00357, EC 1.4.3.2). Catalysed by L-amino-acid oxidase: IL4I1.
- 2-Oxoglutarate <=> Succinyl-CoA. 2-Oxoglutarate + CoA + NAD+ <=> Succinyl-CoA + CO2 + NADH + H+ (R08549, EC 1.2.1.105). Catalysed by 2-oxoglutarate dehydrogenase E1 component: OGDHL, OGDH; dihydrolipoyl dehydrogenase: DLD; 2-oxoglutarate dehydrogenase E2 component (dihydrolipoamide succinyltransferase): DLST.
- D-Glutamate <=> D-Glutamine. D-Glutamine + H2O <=> D-Glutamate + Ammonia (R01579, EC 3.5.1.2). Catalysed by glutaminase: GLS2, GLS.
- D-Glutamate <=> 5-Oxo-D-proline. D-Glutamate <=> 5-Oxo-D-proline + H2O (R01583, EC 4.2.1.48). Catalysed by D-glutamate cyclase: DGLUCY (129487535).
- trans,trans-Farnesyl diphosphate <=> Squalene. 2 trans,trans-Farnesyl diphosphate + NADPH + H+ <=> Squalene + 2 Diphosphate + NADP+ (R06223, EC 2.5.1.21). Catalysed by farnesyl-diphosphate farnesyltransferase: FDFT1.
- Lanosterol <=> 4,4-Dimethyl-5alpha-cholesta-8,14,24-trien-3beta-ol. Lanosterol + 6 Reduced ferredoxin + 6 H+ + 3 Oxygen <=> 4,4-Dimethyl-5alpha-cholesta-8,14,24-trien-3beta-ol + Formate + 6 Oxidized ferredoxin + 4 H2O (R12323, EC 1.14.15.36). Catalysed by sterol 14alpha-demethylase: CYP51A1.
- Zymosterol <=> 5alpha-Cholesta-7,24-dien-3beta-ol (R04804, EC 5.3.3.5). Catalysed by cholestenol Delta-isomerase: EBP.
- Desmosterol <=> Cholesterol. Cholesterol + NADP+ <=> Desmosterol + H+ + NADPH (R01457, EC 1.3.1.72). Catalysed by Delta24-sterol reductase: DHCR24.
- 7-Dehydrodesmosterol <=> 7-Dehydrocholesterol. 7-Dehydrodesmosterol + NADPH + H+ <=> 7-Dehydrocholesterol + NADP+ (R07507, EC 1.3.1.72). Catalysed by Delta24-sterol reductase: DHCR24.
- Lathosterol <=> 5alpha-Cholesta-7,24-dien-3beta-ol. Lathosterol + NADP+ <=> 5alpha-Cholesta-7,24-dien-3beta-ol + NADPH + H+ (R05703, EC 1.3.1.72). Catalysed by Delta24-sterol reductase: DHCR24.
- 2-Methylpropanoyl-CoA <=> 2-Methylprop-2-enoyl-CoA. 2-Methylpropanoyl-CoA + Acceptor <=> 2-Methylprop-2-enoyl-CoA + Reduced acceptor (R02661, EC 1.3.8.1, 1.3.8.5, 1.3.8.7, 1.3.99.-). Catalysed by butyryl-CoA dehydrogenase: ACADS; acyl-CoA dehydrogenase: ACADM; short-chain 2-methylacyl-CoA dehydrogenase: ACADSB; isobutyryl-CoA dehydrogenase: ACAD8 (129479891).
- 2-Methylprop-2-enoyl-CoA <=> (S)-3-Hydroxyisobutyryl-CoA. 2-Methylprop-2-enoyl-CoA + H2O <=> (S)-3-Hydroxyisobutyryl-CoA (R04224, EC 4.2.1.17). Catalysed by enoyl-CoA hydratase: ECHS1; enoyl-CoA hydratase / 3-hydroxyacyl-CoA dehydrogenase / 3,2-trans-enoyl-CoA isomerase: EHHADH; enoyl-CoA hydratase / long-chain 3-hydroxyacyl-CoA dehydrogenase: HADHA, 129483408.
- (S)-3-Hydroxyisobutyryl-CoA <=> (S)-3-Hydroxyisobutyrate. (S)-3-Hydroxyisobutyryl-CoA + H2O <=> CoA + (S)-3-Hydroxyisobutyrate (R05064, EC 3.1.2.4). Catalysed by 3-hydroxyisobutyryl-CoA hydrolase: HIBCH.
- (S)-3-Hydroxyisobutyrate <=> (S)-Methylmalonate semialdehyde. (S)-3-Hydroxyisobutyrate + NAD+ <=> (S)-Methylmalonate semialdehyde + NADH + H+ (R05066, EC 1.1.1.31). Catalysed by 3-hydroxyisobutyrate dehydrogenase: HIBADH (129490113).
- (S)-Methylmalonate semialdehyde <=> Propanoyl-CoA. (S)-Methylmalonate semialdehyde + CoA + NAD+ <=> Propanoyl-CoA + CO2 + NADH + H+ (R00935, EC 1.2.1.27). Catalysed by malonate-semialdehyde dehydrogenase (acetylating) / methylmalonate-semialdehyde dehydrogenase: ALDH6A1.
- (S)-Methylmalonate semialdehyde <=> Methylmalonate. (S)-Methylmalonate semialdehyde + NAD+ + H2O <=> Methylmalonate + NADH + H+ (R03869, EC 1.2.1.3). Catalysed by aldehyde dehydrogenase (NAD+): ALDH2, ALDH3A2, ALDH1B1; aldehyde dehydrogenase family 9 member A1: ALDH9A1; aldehyde dehydrogenase family 7 member A1: ALDH7A1.
- (S)-Methylmalonate semialdehyde <=> Methylmalonate. Methylmalonate + Hydrogen peroxide <=> (S)-Methylmalonate semialdehyde + Oxygen + H2O (R03871, EC 1.2.3.1). Catalysed by aldehyde oxidase: AOX1, 129488252.
- (S)-Methylmalonate semialdehyde <=> L-3-Aminoisobutanoate. L-3-Aminoisobutanoate + 2-Oxoglutarate <=> (S)-Methylmalonate semialdehyde + L-Glutamate (R04188, EC 2.6.1.22). Catalysed by 4-aminobutyrate aminotransferase / (S)-3-amino-2-methylpropionate transaminase: ABAT.
- 2-Methylpropanoyl-CoA <=> [Dihydrolipoyllysine-residue (2-methylpropanoyl)transferase] S-(2-methylpropanoyl)dihydrolipoyllysine. 2-Methylpropanoyl-CoA + Enzyme N6-(dihydrolipoyl)lysine <=> CoA + [Dihydrolipoyllysine-residue (2-methylpropanoyl)transferase] S-(2-methylpropanoyl)dihydrolipoyllysine (R02662, EC 2.3.1.168). Catalysed by 2-oxoisovalerate dehydrogenase E2 component (dihydrolipoyl transacylase): DBT.
- (9Z,12Z,15Z)-Octadecatrienoic acid <=> Phosphatidylcholine. Phosphatidylcholine + H2O <=> 1-Acyl-sn-glycero-3-phosphocholine + (9Z,12Z,15Z)-Octadecatrienoic acid (R07859, EC 3.1.1.4). Catalysed by secretory phospholipase A2: PLA2G1B (129460151), PLA2G10 (129467747), 129467833, PLA2G3 (129468410), PLA2G2A (129472254), PLA2G2E (129472263), PLA2G2C (129472432), PLA2G2D (129472469), 129472695, PLA2G12A (129480733), PLA2G12B (129481032); phospholipase B1, membrane-associated: PLB1 (129468158); cytosolic phospholipase A2: PLA2G4A (129458481), PLA2G4C (129459212), PLA2G4E (129481786), PLA2G4D (129481787), PLA2G4F (129481788), PLA2G4B (129482681); calcium-independent phospholipase A2: PLA2G6 (129467345); HRAS-like suppressor 3: PLAAT2 (129491452), PLAAT3 (129491506).
- Phosphatidylcholine <=> Phosphatidate. Phosphatidylcholine + H2O <=> Phosphatidate + Choline (R01310, EC 3.1.4.4). Catalysed by phospholipase D1/2: PLD2 (129470264), PLD1 (134733075); phospholipase D3/4: PLD3 (129466470), PLD4 (129487380).
- Phosphatidylcholine <=> Phosphatidylserine. Phosphatidylcholine + L-Serine <=> Phosphatidylserine + Choline (R07377). Catalysed by phosphatidylserine synthase 1: PTDSS1 (129486632).
- (9Z,12Z,15Z)-Octadecatrienoic acid <=> Phosphatidylcholine. Phosphatidylcholine + H2O <=> 2-Acyl-sn-glycero-3-phosphocholine + (9Z,12Z,15Z)-Octadecatrienoic acid (R07860, EC 3.1.1.32). Catalysed by HRAS-like suppressor 3: PLAAT2, PLAAT3.
- Phenylpyruvate <=> 2-Hydroxy-3-phenylpropenoate (R01378, EC 5.3.2.1). Catalysed by phenylpyruvate tautomerase: MIF (129468583).
- L-Phenylalanine <=> Phenylpyruvate. L-Phenylalanine + H2O + Oxygen <=> Phenylpyruvate + Ammonia + Hydrogen peroxide (R00689, EC 1.4.3.2). Catalysed by L-amino-acid oxidase: IL4I1.
- Phenylacetic acid <=> Phenylacetaldehyde. Phenylacetaldehyde + NAD+ + H2O <=> Phenylacetic acid + NADH + H+ (R02536, EC 1.2.1.5). Catalysed by aldehyde dehydrogenase (NAD(P)+): ALDH3A1, ALDH3B1, ALDH3B2.
- Phenylacetic acid <=> Phenylacetaldehyde. Phenylacetaldehyde + NADP+ + H2O <=> Phenylacetic acid + NADPH + H+ (R02537, EC 1.2.1.5). Catalysed by aldehyde dehydrogenase (NAD(P)+): ALDH3A1, ALDH3B1, ALDH3B2.
- Gentisate aldehyde <=> 2,5-Dihydroxybenzoate. 2,5-Dihydroxybenzoate + Hydrogen peroxide <=> Gentisate aldehyde + Oxygen + H2O (R02657, EC 1.2.3.1). Catalysed by aldehyde oxidase: AOX1, 129488252.
- L-Phenylalanine <=> Phenethylamine. L-Phenylalanine <=> Phenethylamine + CO2 (R00699, EC 4.1.1.28). Catalysed by aromatic-L-amino-acid/L-tryptophan decarboxylase: DDC.
- L-Phenylalanine <=> L-Tyrosine. Tetrahydrobiopterin + L-Phenylalanine + Oxygen <=> Dihydrobiopterin + L-Tyrosine + H2O (R01795, EC 1.14.16.1). Catalysed by phenylalanine-4-hydroxylase: PAH (129460063).
- L-Tyrosine + 3,4-Dihydroxy-L-phenylalanine <=> Dopaquinone. 3,4-Dihydroxy-L-phenylalanine + L-Tyrosine + Oxygen <=> Dopaquinone + 3,4-Dihydroxy-L-phenylalanine + H2O (R02078, EC 1.14.18.1). Catalysed by tyrosinase: TYR.
- 3-(4-Hydroxyphenyl)pyruvate <=> 2-Hydroxy-3-(4-hydroxyphenyl)propenoate (R03342, EC 5.3.2.1). Catalysed by phenylpyruvate tautomerase: MIF.
- 4-Hydroxyphenylacetaldehyde <=> 4-Hydroxyphenylacetate. 4-Hydroxyphenylacetaldehyde + NAD+ + H2O <=> 4-Hydroxyphenylacetate + NADH + H+ (R02695, EC 1.2.1.5). Catalysed by aldehyde dehydrogenase (NAD(P)+): ALDH3A1, ALDH3B1, ALDH3B2.
- 4-Hydroxyphenylacetaldehyde <=> 4-Hydroxyphenylacetate. 4-Hydroxyphenylacetaldehyde + NADP+ + H2O <=> 4-Hydroxyphenylacetate + NADPH + H+ (R02697, EC 1.2.1.5). Catalysed by aldehyde dehydrogenase (NAD(P)+): ALDH3A1, ALDH3B1, ALDH3B2.
- Mandelonitrile <=> Prunasin. Prunasin + H2O <=> Mandelonitrile + D-Glucose (R02558, EC 3.2.1.21). Catalysed by beta-glucosidase: 129464718.
- Prunasin <=> Amygdalin. Prunasin + D-Glucose <=> Amygdalin + H2O (R02985, EC 3.2.1.21). Catalysed by beta-glucosidase: 129464718.
- Quercetin <=> Isoquercitrin. Isoquercitrin + H2O <=> Quercetin + beta-D-Glucose (R13065, EC 3.2.1.21). Catalysed by beta-glucosidase: 129464718.
- 4-Coumaryl alcohol <=> p-Hydroxyphenyl lignin (R04007, EC 1.11.1.7). Catalysed by peroxiredoxin 6: PRDX6 (134734554).
- Coniferyl alcohol <=> Guaiacyl lignin (R02596, EC 1.11.1.7). Catalysed by peroxiredoxin 6: PRDX6.
- Sinapyl alcohol <=> Syringyl lignin (R03919, EC 1.11.1.7). Catalysed by peroxiredoxin 6: PRDX6.
- cis-Aconitate <=> Itaconate. cis-Aconitate <=> Itaconate + CO2 (R02243, EC 4.1.1.6). Catalysed by aconitate decarboxylase: ACOD1 (129463903).
- Citrate <=> beta-Citryl-L-glutamate. ATP + Citrate + L-Glutamate <=> ADP + Orthophosphate + beta-Citryl-L-glutamate (R10677, EC 6.3.1.17). Catalysed by beta-citrylglutamate/N-acetylaspartylglutamate synthase: 129482966, RIMKLB (129483406), 129490478.
- 3-Phospho-D-glyceroyl phosphate <=> 2,3-Bisphospho-D-glycerate (R01662, EC 5.4.2.4). Catalysed by bisphosphoglycerate/phosphoglycerate mutase: BPGM.
- 2,3-Bisphospho-D-glycerate <=> 3-Phospho-D-glycerate. 2,3-Bisphospho-D-glycerate + Protein histidine <=> 3-Phospho-D-glycerate + Protein N(tau)-phospho-L-histidine (R01516, EC 5.4.2.11). Catalysed by bisphosphoglycerate/phosphoglycerate mutase: BPGM.
- 2,3-Bisphospho-D-glycerate <=> 2-Phospho-D-glycerate. 2,3-Bisphospho-D-glycerate + H2O <=> 2-Phospho-D-glycerate + Orthophosphate (R09532, EC 3.1.3.80). Catalysed by multiple inositol-polyphosphate phosphatase / 2,3-bisphosphoglycerate 3-phosphatase: MINPP1 (129480492).
- D-Ribulose 5-phosphate <=> D-Ribulose. ATP + D-Ribulose <=> ADP + D-Ribulose 5-phosphate (R01526, EC 2.7.1.47). Catalysed by D-ribulokinase: FGGY (129458840).
- GTP <=> GMP. GTP + H2O <=> GMP + Diphosphate (R00426, EC 3.6.1.9). Catalysed by ectonucleotide pyrophosphatase/phosphodiesterase family member 1/3: ENPP1, ENPP3.
- GMP <=> GDP. GDP + H2O <=> GMP + Orthophosphate (R00328, EC 3.6.1.5, 3.6.1.6). Catalysed by apyrase: ENTPD1, ENTPD8, ENTPD3; ectonucleoside triphosphate diphosphohydrolase 5/6: ENTPD6 (129474351), ENTPD5 (129487673); soluble calcium-activated nucleotidase 1: CANT1 (129461749); ectonucleoside triphosphate diphosphohydrolase 4: ENTPD4 (129491403).
- GDP <=> GTP. GTP + H2O <=> GDP + Orthophosphate (R00335, EC 3.6.1.5). Catalysed by apyrase: ENTPD1, ENTPD8, ENTPD3.
- Guanosine 3'-diphosphate 5'-triphosphate <=> Guanosine 3',5'-bis(diphosphate). Guanosine 3'-diphosphate 5'-triphosphate + H2O <=> Guanosine 3',5'-bis(diphosphate) + Orthophosphate (R03409, EC 3.6.1.11). Catalysed by exopolyphosphatase: 129463508, PRUNE1 (134734306).
- Guanosine 3',5'-bis(diphosphate) <=> GDP. Guanosine 3',5'-bis(diphosphate) + H2O <=> GDP + Diphosphate (R00336, EC 3.1.7.2). Catalysed by guanosine-3',5'-bis(diphosphate) 3'-pyrophosphohydrolase: HDDC3 (129482052).
- GDP <=> GTP. GTP + Pyruvate <=> GDP + Phosphoenolpyruvate (R00430, EC 2.7.1.40). Catalysed by pyruvate kinase: 129466482, PKM; pyruvate kinase isozymes R/L: PKLR.
- GTP <=> 3',5'-Cyclic GMP. GTP <=> 3',5'-Cyclic GMP + Diphosphate (R00434, EC 4.6.1.1, 4.6.1.2). Catalysed by adenylate cyclase 1: ADCY1 (129489943); adenylate cyclase 2: ADCY2 (129464955); adenylate cyclase 3: ADCY3 (129468529); adenylate cyclase 4: ADCY4 (129489292); adenylate cyclase 5: ADCY5 (129471707); adenylate cyclase 6: ADCY6 (129491141); adenylate cyclase 7: ADCY7 (129492521); adenylate cyclase 8: ADCY8 (129486826); adenylate cyclase 9: ADCY9 (129462674); guanylate cyclase soluble subunit alpha: GUCY1A2 (129479592), GUCY1A1 (129481167); guanylate cyclase soluble subunit beta: 129463770, GUCY1B1 (129481168); heat-stable enterotoxin receptor: GUCY2C (129483309); guanylate cyclase 2D/E: GUCY2D (129469757), 129485293; guanylate cyclase 2F: GUCY2F (129475974); atrial natriuretic peptide receptor 1: NPR1 (134734337); atrial natriuretic peptide receptor 2: NPR2 (129490179); guanylate cyclase 2G: 129461992.
- 3',5'-Cyclic GMP <=> GMP. 3',5'-Cyclic GMP + H2O <=> GMP (R01234, EC 3.1.4.17, 3.1.4.35). Catalysed by rod cGMP-specific 3',5'-cyclic phosphodiesterase subunit alpha: PDE6A (129486172); cGMP-inhibited 3',5'-cyclic phosphodiesterase B: PDE3B (129484383); dual 3',5'-cyclic-AMP and -GMP phosphodiesterase 11: PDE11A (129488093); calcium/calmodulin-dependent 3',5'-cyclic nucleotide phosphodiesterase: PDE1B (129465357), PDE1A (129488131), PDE1C (129490068); rod cGMP-specific 3',5'-cyclic phosphodiesterase subunit beta: PDE6B (129464581); cone cGMP-specific 3',5'-cyclic phosphodiesterase subunit alpha': PDE6C (129469035); retinal rod rhodopsin-sensitive cGMP 3',5'-cyclic phosphodiesterase subunit delta: PDE6D (129488577); retinal rod rhodopsin-sensitive cGMP 3',5'-cyclic phosphodiesterase subunit gamma: PDE6G (129461908); high affinity cGMP-specific 3',5'-cyclic phosphodiesterase 9: PDE9A (129483028); cGMP-specific 3',5'-cyclic phosphodiesterase: PDE5A (129480678); cGMP-dependent 3',5'-cyclic phosphodiesterase: PDE2A (129484587); cAMP and cAMP-inhibited cGMP 3',5'-cyclic phosphodiesterase 10: PDE10A (129476399); cGMP-inhibited 3',5'-cyclic phosphodiesterase A: PDE3A (129483281).
- Guanine <=> GMP. GMP + Diphosphate <=> Guanine + 5-Phospho-alpha-D-ribose 1-diphosphate (R01229, EC 2.4.2.8). Catalysed by hypoxanthine phosphoribosyltransferase: HPRT1 (129475534).
- Xanthine <=> Xanthosine 5'-phosphate. Xanthosine 5'-phosphate + Diphosphate <=> Xanthine + 5-Phospho-alpha-D-ribose 1-diphosphate (R02142, EC 2.4.2.8). Catalysed by hypoxanthine phosphoribosyltransferase: HPRT1.
- Xanthosine 5'-phosphate <=> Xanthosine. Xanthosine 5'-phosphate + H2O <=> Xanthosine + Orthophosphate (R02719, EC 3.1.3.5). Catalysed by 5'-nucleotidase: NT5M, NT5C, NT5DC4, NT5C2, NT5C1B, NT5C1A; 5'-nucleotidase: NT5E.
- Xanthosine <=> Xanthine. Xanthosine + Orthophosphate <=> Xanthine + alpha-D-Ribose 1-phosphate (R02297, EC 2.4.2.1). Catalysed by purine-nucleoside phosphorylase: PNP.
- 1-Methylxanthine <=> 1,7-Dimethylxanthine. 1,7-Dimethylxanthine <=> 1-Methylxanthine (R07943, EC 1.14.14.1). Catalysed by cytochrome P450 family 1 subfamily A2: CYP1A2.
- 1,7-Dimethylxanthine <=> 5-Acetylamino-6-formylamino-3-methyluracil (R07940, EC 2.3.1.5). Catalysed by arylamine N-acetyltransferase: NAT1 (129486608), NAT2 (129491107).
- 1,7-Dimethylxanthine <=> 1,7-Dimethyluric acid (R07945, EC 1.14.14.1). Catalysed by cytochrome P450 family 1 subfamily A2: CYP1A2.
- 1,7-Dimethylxanthine <=> 1,7-Dimethyluric acid. 1,7-Dimethylxanthine + Oxygen + H2O <=> 1,7-Dimethyluric acid + Hydrogen peroxide (R07977, EC 1.17.3.2). Catalysed by xanthine dehydrogenase/oxidase: XDH.
- dGTP <=> dGMP. dGTP + H2O <=> dGMP + Diphosphate (R01855, EC 3.6.1.-). Catalysed by XTP/dITP diphosphohydrolase: ITPA (129474082).
- Deoxyguanosine <=> dGMP. ATP + Deoxyguanosine <=> ADP + dGMP (R01967, EC 2.7.1.113). Catalysed by deoxycitidine/deoxyadenosine/deoxyguanosine kinase: DCK (129492270); deoxyguanosine kinase: DGUOK (129463171).
- Deoxyguanosine <=> dGMP. dGMP + H2O <=> Deoxyguanosine + Orthophosphate (R01968, EC 3.1.3.5, 3.1.3.89). Catalysed by 5'-nucleotidase: NT5M, NT5C, NT5DC4, NT5C2, NT5C1B, NT5C1A; 5'-deoxynucleotidase: HDDC2 (129473052); 5'-nucleotidase: NT5E.
- Deoxyguanosine <=> Guanine. Deoxyguanosine + Orthophosphate <=> Guanine + 2-Deoxy-D-ribose 1-phosphate (R01969, EC 2.4.2.1). Catalysed by purine-nucleoside phosphorylase: PNP.
- Dihydrofolate <=> Folate. Dihydrofolate + NAD+ <=> Folate + NADH + H+ (R02235, EC 1.5.1.3). Catalysed by dihydrofolate reductase: DHFR2, DHFR.
- Folate <=> Tetrahydrofolate. Tetrahydrofolate + 2 NAD+ <=> Folate + 2 NADH + 2 H+ (R00937, EC 1.5.1.3). Catalysed by dihydrofolate reductase: DHFR2, DHFR.
- Tetrahydrofolate <=> 10-Formyltetrahydrofolate. 10-Formyltetrahydrofolate + NADP+ + H2O <=> Tetrahydrofolate + CO2 + NADPH + H+ (R00941, EC 1.5.1.6). Catalysed by formyltetrahydrofolate dehydrogenase: ALDH1L2 (129459340), ALDH1L1 (129471028).
- 5,10-Methylenetetrahydrofolate <=> 5-Methyltetrahydrofolate. 5-Methyltetrahydrofolate + NADP+ <=> 5,10-Methylenetetrahydrofolate + NADPH + H+ (R01224, EC 1.5.1.53). Catalysed by methylenetetrahydrofolate reductase (NADPH): MTHFR (129471863).
- Tetrahydrofolate <=> Folinic acid. Folinic acid + L-Glutamate <=> Tetrahydrofolate + N-Formyl-L-glutamate (R03189, EC 2.1.2.5). Catalysed by glutamate formiminotransferase / formiminotetrahydrofolate cyclodeaminase: FTCD.
- Folinic acid <=> 5,10-Methenyltetrahydrofolate. ATP + Folinic acid + H+ <=> ADP + Orthophosphate + 5,10-Methenyltetrahydrofolate (R02301, EC 6.3.3.2). Catalysed by 5-formyltetrahydrofolate cyclo-ligase: MTHFS (129482168).
- 5,10-Methenyltetrahydrofolate <=> 5-Formiminotetrahydrofolate. 5-Formiminotetrahydrofolate + H+ <=> 5,10-Methenyltetrahydrofolate + Ammonia (R02302, EC 4.3.1.4). Catalysed by glutamate formiminotransferase / formiminotetrahydrofolate cyclodeaminase: FTCD.
- Tetrahydrofolate <=> 10-Formyltetrahydrofolate. L-Methionyl-tRNA + 10-Formyltetrahydrofolate <=> Tetrahydrofolate + N-Formylmethionyl-tRNA (R03940, EC 2.1.2.9). Catalysed by methionyl-tRNA formyltransferase: MTFMT (129481556).
- Tetrahydrofolate <=> 5,10-Methenyltetrahydrofolate. 5'-Phosphoribosylglycinamide + 5,10-Methenyltetrahydrofolate + H2O <=> 5'-Phosphoribosyl-N-formylglycinamide + Tetrahydrofolate (R04326, EC 2.1.2.2). Catalysed by phosphoribosylamine--glycine ligase / phosphoribosylglycinamide formyltransferase / phosphoribosylformylglycinamidine cyclo-ligase: GART.
- Folate <=> Tetrahydrofolate. Tetrahydrofolate + 2 NADP+ <=> Folate + 2 NADPH + 2 H+ (R00940, EC 1.5.1.3). Catalysed by dihydrofolate reductase: DHFR2, DHFR.
- Dihydrofolate <=> Folate. Dihydrofolate + NADP+ <=> Folate + NADPH + H+ (R02236, EC 1.5.1.3). Catalysed by dihydrofolate reductase: DHFR2, DHFR.
- L-Methionine <=> 4-Methylthio-2-oxobutanoic acid. L-Methionine + H2O + Oxygen <=> 4-Methylthio-2-oxobutanoic acid + Ammonia + Hydrogen peroxide (R00648, EC 1.4.3.2). Catalysed by L-amino-acid oxidase: IL4I1.
- Methanethiol <=> Hydrogen sulfide. Methanethiol + Oxygen + H2O <=> Hydrogen sulfide + Formaldehyde + Hydrogen peroxide (R01851, EC 1.8.3.4). Catalysed by methanethiol oxidase: SELENBP1 (134734684).
- Thiosulfate <=> Sulfite. Thiosulfate + Cyanide ion <=> Sulfite + Thiocyanate (R01931, EC 2.8.1.1). Catalysed by thiosulfate/3-mercaptopyruvate sulfurtransferase: MPST, TST.
- ADP <=> AMP. ADP + H2O <=> AMP + Orthophosphate (R00122, EC 3.6.1.5). Catalysed by apyrase: ENTPD1, ENTPD8, ENTPD3.
- AMP <=> Adenosine. ATP + Adenosine <=> ADP + AMP (R00185, EC 2.7.1.20). Catalysed by adenosine kinase: ADK (129480996).
- Adenosine <=> Adenine. Adenosine + Orthophosphate <=> Adenine + alpha-D-Ribose 1-phosphate (R01561, EC 2.4.2.1). Catalysed by purine-nucleoside phosphorylase: PNP; purine-nucleoside/S-methyl-5'-thioadenosine phosphorylase / adenosine deaminase: LACC1.
- AMP <=> Adenine. AMP + Diphosphate <=> Adenine + 5-Phospho-alpha-D-ribose 1-diphosphate (R00190, EC 2.4.2.7). Catalysed by adenine phosphoribosyltransferase: APRT (129457542).
- P1,P4-Bis(5'-adenosyl)tetraphosphate <=> ATP. P1,P4-Bis(5'-adenosyl)tetraphosphate + H2O <=> ATP + AMP (R00184, EC 3.6.1.17). Catalysed by bis(5'-nucleosidyl)-tetraphosphatase: NUDT2 (129490249).
- ATP <=> AMP. ATP + H2O <=> AMP + Diphosphate (R00087, EC 3.6.1.9). Catalysed by ectonucleotide pyrophosphatase/phosphodiesterase family member 1/3: ENPP1, ENPP3.
- ATP <=> 3',5'-Cyclic AMP. ATP <=> 3',5'-Cyclic AMP + Diphosphate (R00089, EC 4.6.1.1). Catalysed by adenylate cyclase 1: ADCY1; adenylate cyclase 2: ADCY2; adenylate cyclase 3: ADCY3; adenylate cyclase 4: ADCY4; adenylate cyclase 5: ADCY5; adenylate cyclase 6: ADCY6; adenylate cyclase 7: ADCY7; adenylate cyclase 8: ADCY8; adenylate cyclase 9: ADCY9.
- 3',5'-Cyclic AMP <=> AMP. 3',5'-Cyclic AMP + H2O <=> AMP (R00191, EC 3.1.4.17, 3.1.4.53). Catalysed by cAMP-specific phosphodiesterase 4: PDE4B (129458627), PDE4A (129460538), PDE4C (129460948), PDE4D (129467979); cGMP-inhibited 3',5'-cyclic phosphodiesterase B: PDE3B; dual 3',5'-cyclic-AMP and -GMP phosphodiesterase 11: PDE11A; calcium/calmodulin-dependent 3',5'-cyclic nucleotide phosphodiesterase: PDE1B, PDE1A, PDE1C; cGMP-dependent 3',5'-cyclic phosphodiesterase: PDE2A; high affinity cAMP-specific 3',5'-cyclic phosphodiesterase 7: PDE7B (129473970), PDE7A (129486386); high affinity cAMP-specific and IBMX-insensitive 3',5'-cyclic phosphodiesterase 8: PDE8B (129457446), PDE8A (129482125); cAMP and cAMP-inhibited cGMP 3',5'-cyclic phosphodiesterase 10: PDE10A; cGMP-inhibited 3',5'-cyclic phosphodiesterase A: PDE3A.
- dATP <=> dADP. dATP + Pyruvate <=> dADP + Phosphoenolpyruvate (R01138, EC 2.7.1.40). Catalysed by pyruvate kinase: 129466482, PKM; pyruvate kinase isozymes R/L: PKLR.
- dADP <=> dAMP. ATP + dAMP <=> ADP + dADP (R01547, EC 2.7.4.3). Catalysed by adenylate kinase: AK4, 129460447, 129468248, AK2, AK8, AK1, 129480163, AK7, AK5; adenylate kinase: AK6, 129476715, 129476721; adenylate/nucleoside-diphosphate kinase: AK9.
- dAMP <=> Deoxyadenosine. dAMP + H2O <=> Deoxyadenosine + Orthophosphate (R02088, EC 3.1.3.5, 3.1.3.89). Catalysed by 5'-nucleotidase: NT5M, NT5C, NT5DC4, NT5C2, NT5C1B, NT5C1A; 5'-deoxynucleotidase: HDDC2; 5'-nucleotidase: NT5E.
- Deoxyadenosine <=> Deoxyinosine. Deoxyadenosine + H2O <=> Deoxyinosine + Ammonia (R02556, EC 3.5.4.4). Catalysed by adenosine deaminase: ADA; adenosine deaminase CECR1: ADA2.
- Deoxyadenosine <=> Adenine. Deoxyadenosine + Orthophosphate <=> Adenine + 2-Deoxy-D-ribose 1-phosphate (R02557, EC 2.4.2.1). Catalysed by purine-nucleoside phosphorylase: PNP.
- dAMP <=> Deoxyadenosine. ATP + Deoxyadenosine <=> ADP + dAMP (R02089, EC 2.7.1.76). Catalysed by deoxycitidine/deoxyadenosine/deoxyguanosine kinase: DCK.
- Sulfite <=> Sulfate. Sulfite + Oxygen + H2O <=> Sulfate + Hydrogen peroxide (R00533, EC 1.8.3.1). Catalysed by sulfite oxidase: SUOX (129466102).
- Hydrogen sulfide <=> S-Sulfanylglutathione. Hydrogen sulfide + Glutathione + Quinone <=> S-Sulfanylglutathione + Hydroquinone (R11929, EC 1.8.5.8). Catalysed by eukaryotic sulfide quinone oxidoreductase: SQOR (129482731).
- S-Sulfanylglutathione <=> Sulfite. S-Sulfanylglutathione + Oxygen + H2O <=> Glutathione + Sulfite (R08678, EC 1.13.11.18). Catalysed by sulfur dioxygenase: ETHE1 (129466182).
- Cob(I)yrinate a,c diamide <=> Adenosyl cobyrinate a,c diamide. Cob(I)yrinate a,c diamide + ATP <=> Adenosyl cobyrinate a,c diamide + Triphosphate (R05220, EC 2.5.1.17). Catalysed by cob(I)alamin adenosyltransferase: MMAB.
- 1-(5'-Phosphoribosyl)-5-amino-4-imidazolecarboxamide <=> 5-Amino-4-imidazolecarboxyamide. 1-(5'-Phosphoribosyl)-5-amino-4-imidazolecarboxamide + Diphosphate <=> 5-Amino-4-imidazolecarboxyamide + 5-Phospho-alpha-D-ribose 1-diphosphate (R04378, EC 2.4.2.7). Catalysed by adenine phosphoribosyltransferase: APRT.
- Hypoxanthine <=> Deoxyinosine. Deoxyinosine + Orthophosphate <=> Hypoxanthine + 2-Deoxy-D-ribose 1-phosphate (R02748, EC 2.4.2.1). Catalysed by purine-nucleoside phosphorylase: PNP.
- IMP <=> Hypoxanthine. IMP + Diphosphate <=> Hypoxanthine + 5-Phospho-alpha-D-ribose 1-diphosphate (R01132, EC 2.4.2.8). Catalysed by hypoxanthine phosphoribosyltransferase: HPRT1.
- IMP <=> GMP. IMP + Ammonia + NADP+ <=> GMP + NADPH + H+ (R01134, EC 1.7.1.7). Catalysed by GMP reductase: GMPR (129473344), GMPR2 (129489307).
- Dimethylallyl diphosphate <=> tRNA containing 6-isopentenyladenosine. Dimethylallyl diphosphate + tRNA adenine <=> Diphosphate + tRNA containing 6-isopentenyladenosine (R01122, EC 2.5.1.75). Catalysed by tRNA dimethylallyltransferase: TRIT1 (129469043).
- 3-Methyl-2-oxobutanoic acid <=> [Dihydrolipoyllysine-residue (2-methylpropanoyl)transferase] S-(2-methylpropanoyl)dihydrolipoyllysine. 3-Methyl-2-oxobutanoic acid + Enzyme N6-(lipoyl)lysine <=> [Dihydrolipoyllysine-residue (2-methylpropanoyl)transferase] S-(2-methylpropanoyl)dihydrolipoyllysine + CO2 (R01701, EC 1.2.4.4). Catalysed by 2-oxoisovalerate dehydrogenase E1 component subunit alpha: BCKDHA; 2-oxoisovalerate dehydrogenase E1 component subunit beta: BCKDHB.
